A KEGG organism pathway
Organism: Vibrio sp. NTOU-M3 (Prokaryotes > Bacteria > other Gammaproteobacteria > Vibrio)
Projected from a reference pathway through KEGG orthologs, so not all of it need apply to this organism.
Only part of this genome's gene assignments is listed here.

Interactions and regulation (reference wiring, genes placed by orthology)
- AB2S62_03545 [acrA]/AB2S62_14265 [acrA] binds vmeD.
- The complex of AB2S62_03545 [acrA]/AB2S62_14265 [acrA] + vmeD binds tolC.
- lpxA activates KDO2-lipid A.

Genes
- lpxA (AB2S62_03360): (GenBank) acyl-ACP--UDP-N-acetylglucosamine O-acyltransferase [K00677; EC 2.3.1.129]
- AB2S62_01455: LysM peptidoglycan-binding domain-containing protein [K01448; EC 3.5.1.28]
- AB2S62_03545: efflux RND transporter periplasmic adaptor subunit [K03585]
- AB2S62_14265: efflux RND transporter periplasmic adaptor subunit [K03585]
- AB2S62_05870: thiol:disulfide interchange protein DsbA/DsbL [K03673; EC 1.8.4.15]
- AB2S62_14825: thiol:disulfide interchange protein DsbA/DsbL [K03673; EC 1.8.4.15]
- AB2S62_14170: phosphoethanolamine transferase [K03760; EC 2.7.8.43]
- AB2S62_03095: peptidylprolyl isomerase [K03767; EC 5.2.1.8]
- AB2S62_11825: Do family serine endopeptidase [K04771; EC 3.4.21.107]
- cpxA (AB2S62_13365): (GenBank) envelope stress sensor histidine kinase CpxA [K07640; EC 2.7.13.3]
- tolC (AB2S62_11865): outer membrane channel protein TolC [K12340]
- vmeD (AB2S62_14270): multidrug efflux RND transporter permease subunit VmeD [K18138]
- sapA (AB2S62_08845): cationic peptide transport system substrate-binding protein [K19226]

The pathway described above: Cationic antimicrobial peptide (CAMP) resistance - Vibrio sp. NTOU-M3
KEGG pathway vio01503
Class: Human Diseases > Drug resistance: antimicrobial
